# Degradation of aromatic compounds - Rhodopseudomonas sp. BAL398
KEGG pathway rhol01220
Organism: Rhodopseudomonas sp. BAL398 (Prokaryotes > Bacteria > Alphaproteobacteria > Rhodopseudomonas)
The steps and any description are KEGG's general ones. This genome's genes are matched to them by orthology.
Only part of this genome's gene assignments is listed here.
Class: Pathway map

Microorganisms are known to be capable of degrading diverse chemical substances including man-made chemicals in the environment that are mostly aromatic compounds. This diagram illustrates combination patterns of reaction modules for biodegradation of aromatic compounds, consisting of three main types of ring dihydroxylation modules, followed by meta- or ortho-cleavage modules, together with an optional preprocessing module for converting methyl group to carboxyl group on the aromatic ring.

Reactions:
  Acetaldehyde => Acetyl-CoA. Acetaldehyde + CoA + NAD+ <=> Acetyl-CoA + NADH + H+ (R00228, EC 1.2.1.10). Catalysed by acetaldehyde dehydrogenase / alcohol dehydrogenase: adhE (RBJ75_06195).
  2-Oxo-2,3-dihydrofuran-5-acetate => 3-Oxoadipate. 2-Oxo-2,3-dihydrofuran-5-acetate + H2O <=> 3-Oxoadipate (R02991, EC 3.1.1.24). Catalysed by 3-oxoadipate enol-lactonase: pcaD (RBJ75_26655).
  3-Carboxy-cis,cis-muconate => 2-Carboxy-2,5-dihydro-5-oxofuran-2-acetate. 2-Carboxy-2,5-dihydro-5-oxofuran-2-acetate <=> 3-Carboxy-cis,cis-muconate (R03307, EC 5.5.1.2). Catalysed by 3-carboxy-cis,cis-muconate cycloisomerase: pcaB (RBJ75_22715).
  2-Chloromaleylacetate => 2-Maleylacetate. 2-Chloromaleylacetate + NADH <=> 2-Maleylacetate + NAD+ + Cl- (R05355, EC 1.3.1.32). Catalysed by maleylacetate reductase: RBJ75_18655.
  1-Hydroxymethylnaphthalene => 1-Naphthaldehyde. 1-Hydroxymethylnaphthalene + NAD+ <=> 1-Naphthaldehyde + NADH + H+ (R06917, EC 1.1.1.1). Catalysed by S-(hydroxymethyl)glutathione dehydrogenase / alcohol dehydrogenase: RBJ75_17170; acetaldehyde dehydrogenase / alcohol dehydrogenase: adhE.
  (2-Naphthyl)methanol => 2-Naphthaldehyde. (2-Naphthyl)methanol + NAD+ <=> 2-Naphthaldehyde + NADH + H+ (R06927, EC 1.1.1.1). Catalysed by S-(hydroxymethyl)glutathione dehydrogenase / alcohol dehydrogenase: RBJ75_17170; acetaldehyde dehydrogenase / alcohol dehydrogenase: adhE.
  2-Bromomaleylacetate => 2-Maleylacetate. 2-Bromomaleylacetate + NADH + H+ <=> 2-Maleylacetate + NAD+ + Bromide (R07781, EC 1.3.1.32). Catalysed by maleylacetate reductase: RBJ75_18655.
